Metabolic pathways - Pseudomonas anuradhapurensis (part 9 of 9)
KEGG pathway panh01100
Organism: Pseudomonas anuradhapurensis (Prokaryotes > Bacteria > other Gammaproteobacteria > Pseudomonas)
Projected from a reference pathway through KEGG orthologs, so not all of it need apply to this organism.

Further reactions:
  L-Fuculose 1-phosphate <=> Glycerone phosphate. L-Fuculose 1-phosphate <=> Glycerone phosphate + (S)-Lactaldehyde (R02262, EC 4.1.2.17). Catalysed by L-fuculose-phosphate aldolase: HU763_008270.
  Nitroalkane <=> Nitrite. Ethylnitronate + Oxygen + Reduced FMN <=> Acetaldehyde + Nitrite + FMN + H2O (R00025, EC 1.13.12.16). Catalysed by nitronate monooxygenase: HU763_002085, HU763_015110.
  Peptide <=> L-Proline. Peptide + H2O <=> L-Proline + Peptide (R00135, EC 3.4.11.5). Catalysed by proline iminopeptidase: pip (HU763_022560).
  4-Hydroxy-2-oxoglutarate <=> Glyoxylate. 4-Hydroxy-2-oxoglutarate <=> Pyruvate + Glyoxylate (R00470, EC 4.1.3.42). Catalysed by 2-dehydro-3-deoxyphosphogluconate aldolase / (4S)-4-hydroxy-2-oxoglutarate aldolase: HU763_005150.
  L-Asparagine <=> L-Aspartate. L-Asparagine + H2O <=> L-Aspartate + Ammonia (R00485, EC 3.5.1.1). Catalysed by L-asparaginase: HU763_002645, HU763_018720.
  Nitrile <=> Ammonia. Nitrile + 2 H2O <=> Carboxylate + Ammonia (R00540, EC 3.5.5.1). Catalysed by nitrilase: HU763_008295.
  L-Asparagine <=> L-Aspartate. ATP + L-Aspartate + L-Glutamine + H2O <=> AMP + Diphosphate + L-Asparagine + L-Glutamate (R00578, EC 6.3.5.4). Catalysed by asparagine synthase (glutamine-hydrolysing): HU763_006685, asnB (HU763_007155).
  ITP <=> IMP. ITP + H2O <=> IMP + Diphosphate (R00720, EC 3.6.1.66). Catalysed by XTP/dITP diphosphohydrolase: rdgB; nucleoside triphosphate diphosphatase: mazG.
  ITP <=> IDP. ATP + IDP <=> ADP + ITP (R00722, EC 2.7.4.6). Catalysed by nucleoside-diphosphate kinase: ndk.
  Ethanol <=> Acetaldehyde. Ethanol + NADP+ <=> Acetaldehyde + NADPH + H+ (R00746, EC 1.1.1.2). Catalysed by alcohol dehydrogenase (NADP+): calA (HU763_010100).
  Ethanol <=> Acetaldehyde. Ethanol + NAD+ <=> Acetaldehyde + NADH + H+ (R00754, EC 1.1.1.1). Catalysed by S-(hydroxymethyl)glutathione dehydrogenase / alcohol dehydrogenase: HU763_005950; alcohol dehydrogenase, propanol-preferring: adhP.
  D-Ribose <=> D-Ribose 5-phosphate. ATP + D-Ribose <=> ADP + D-Ribose 5-phosphate (R01051, EC 2.7.1.15). Catalysed by ribokinase: rbsK (HU763_014955).
  ADP-ribose <=> D-Ribose 5-phosphate. ADP-ribose + H2O <=> AMP + D-Ribose 5-phosphate (R01054, EC 3.6.1.13, 3.6.1.-). Catalysed by ADP-ribose diphosphatase: HU763_022045; ADP compounds hydrolase: nudE (HU763_001200).
  O-Acetyl-L-homoserine <=> L-Homocysteine. O-Acetyl-L-homoserine + Hydrogen sulfide <=> L-Homocysteine + Acetate (R01287, EC 2.5.1.49). Catalysed by O-acetylhomoserine (thiol)-lyase: HU763_014795.
  2-Oxosuccinamate <=> Oxaloacetate. 2-Oxosuccinamate + H2O <=> Oxaloacetate + Ammonia (R00348, EC 3.5.1.3). Catalysed by omega-amidase: HU763_004535.
  5-Methylcytosine <=> Thymine. 5-Methylcytosine + H2O <=> Thymine + Ammonia (R01411, EC 3.5.4.1). Catalysed by cytosine/creatinine deaminase: codA.
  D-Xylonate <=> 2-Dehydro-3-deoxy-D-xylonate. D-Xylonate <=> 2-Dehydro-3-deoxy-D-xylonate + H2O (R02429, EC 4.2.1.82). Catalysed by xylonate dehydratase: HU763_007730.
  Cob(I)alamin <=> Cobamide coenzyme. ATP + Cob(I)alamin <=> Triphosphate + Cobamide coenzyme (R01492, EC 2.5.1.17). Catalysed by cob(I)alamin adenosyltransferase: HU763_020010; cob(I)alamin adenosyltransferase: cobO.
  2-Amino-2-deoxy-D-gluconate <=> 2-Dehydro-3-deoxy-D-gluconate. 2-Amino-2-deoxy-D-gluconate <=> 2-Dehydro-3-deoxy-D-gluconate + Ammonia (R01544, EC 4.3.1.9). Catalysed by glucosaminate ammonia-lyase: trxB (HU763_004140).
  Deoxycytidine <=> dCMP. dCMP + H2O <=> Deoxycytidine + Orthophosphate (R01664, EC 3.1.3.5). Catalysed by 5'-nucleotidase: HU763_014560; 5'/3'-nucleotidase: surE.
  Pyridoxal <=> Pyridoxamine. Pyridoxamine + H2O + Oxygen <=> Pyridoxal + Ammonia + Hydrogen peroxide (R01710, EC 1.4.3.5). Catalysed by pyridoxamine 5'-phosphate oxidase: pdxH.
  Pyridoxal <=> Pyridoxine. Pyridoxine + Oxygen <=> Pyridoxal + Hydrogen peroxide (R01711, EC 1.4.3.5). Catalysed by pyridoxamine 5'-phosphate oxidase: pdxH.
  (R)-S-Lactoylglutathione <=> (R)-Lactate. (R)-S-Lactoylglutathione + H2O <=> Glutathione + (R)-Lactate (R01736, EC 3.1.2.6). Catalysed by hydroxyacylglutathione hydrolase: HU763_004095, gloB (HU763_016035).
  2-Keto-D-gluconic acid <=> D-Gluconic acid. D-Gluconic acid + NADP+ <=> 2-Keto-D-gluconic acid + NADPH + H+ (R01739, EC 1.1.1.215). Catalysed by glyoxylate/hydroxypyruvate/2-ketogluconate reductase: HU763_020455.
  O-Acetyl-L-homoserine <=> L-Homoserine. Acetyl-CoA + L-Homoserine <=> CoA + O-Acetyl-L-homoserine (R01776, EC 2.3.1.31). Catalysed by homoserine O-acetyltransferase/O-succinyltransferase: HU763_023010.
  Quinate <=> 3-Dehydroquinate. Quinate + NAD+ <=> 3-Dehydroquinate + NADH + H+ (R01872, EC 1.1.1.24). Catalysed by quinate/shikimate dehydrogenase (NAD+): HU763_009955.
  Quinate <=> 3-Dehydroquinate. Quinate + PQQ <=> PQQH2 + 3-Dehydroquinate (R01873, EC 1.1.5.8). Catalysed by quinate dehydrogenase (quinone): HU763_013385.
  O-Acetyl-L-homoserine <=> L-Homocysteine. O-Acetyl-L-homoserine + Thiosulfate + Thioredoxin + H+ <=> L-Homocysteine + Sulfite + Thioredoxin disulfide + Acetate (R02026). Catalysed by cystathionine gamma-synthase: HU763_003485; O-acetylhomoserine (thiol)-lyase: HU763_014795.
  N-Methylhistamine <=> Methylimidazole acetaldehyde. N-Methylhistamine + H2O + Oxygen <=> Methylimidazole acetaldehyde + Ammonia + Hydrogen peroxide (R04674, EC 1.4.3.4). Catalysed by monoamine oxidase: HU763_022340.
  Nicotinamide-beta-riboside <=> Nicotinamide D-ribonucleotide. Nicotinamide D-ribonucleotide + H2O <=> Nicotinamide-beta-riboside + Orthophosphate (R02323, EC 3.1.3.5). Catalysed by 5'-nucleotidase: HU763_014560; 5'/3'-nucleotidase: surE.
  Nicotinamide D-ribonucleotide <=> NAD+. NAD+ + H2O <=> AMP + Nicotinamide D-ribonucleotide (R00103, EC 3.6.1.22, 3.6.1.9). Catalysed by NAD+ diphosphatase: nudC; nucleoside triphosphate diphosphatase: mazG.
  Nicotinamide D-ribonucleotide <=> NAD+. ATP + Nicotinamide D-ribonucleotide <=> Diphosphate + NAD+ (R00137, EC 2.7.7.18). Catalysed by nicotinate-nucleotide adenylyltransferase: nadD.
  Nicotinamide D-ribonucleotide <=> Nicotinate D-ribonucleotide. Nicotinamide D-ribonucleotide + H2O <=> Nicotinate D-ribonucleotide + Ammonia (R02322, EC 3.5.1.42). Catalysed by nicotinamide-nucleotide amidase: HU763_006090, HU763_010885.
  Deoxyuridine <=> dUMP. dUMP + H2O <=> Deoxyuridine + Orthophosphate (R02102, EC 3.1.3.5). Catalysed by 5'-nucleotidase: HU763_014560; 5'/3'-nucleotidase: surE.
  (R)-S-Lactoylglutathione <=> Methylglyoxal. (R)-S-Lactoylglutathione <=> Glutathione + Methylglyoxal (R02530, EC 4.4.1.5). Catalysed by lactoylglutathione lyase: gloA (HU763_010375).
  2-Keto-D-gluconic acid <=> 6-Phospho-2-dehydro-D-gluconate. ATP + 2-Keto-D-gluconic acid <=> ADP + 6-Phospho-2-dehydro-D-gluconate (R02658, EC 2.7.1.13). Catalysed by dehydrogluconokinase: HU763_012740.
  6-Phospho-2-dehydro-D-gluconate <=> 6-Phospho-D-gluconate. 6-Phospho-D-gluconate + NAD+ <=> 6-Phospho-2-dehydro-D-gluconate + NADH + H+ (R02032, EC 1.1.1.43). Catalysed by phosphogluconate 2-dehydrogenase: HU763_012730.
  6-Phospho-2-dehydro-D-gluconate <=> 6-Phospho-D-gluconate. 6-Phospho-D-gluconate + NADP+ <=> 6-Phospho-2-dehydro-D-gluconate + NADPH + H+ (R02034, EC 1.1.1.43). Catalysed by phosphogluconate 2-dehydrogenase: HU763_012730.
  beta-D-Fructose 6-phosphate <=> alpha-D-Glucose 6-phosphate. alpha-D-Glucose 6-phosphate <=> beta-D-Fructose 6-phosphate (R02740, EC 5.3.1.9). Catalysed by glucose-6-phosphate isomerase: pgi.
  2-Deoxy-D-ribose 5-phosphate <=> Deoxyribose. 2-Deoxy-D-ribose 5-phosphate + ADP <=> Deoxyribose + ATP (R02750, EC 2.7.1.15). Catalysed by ribokinase: rbsK.
  3-Oxoacyl-[acyl-carrier protein] <=> (3R)-3-Hydroxyacyl-[acyl-carrier protein]. (3R)-3-Hydroxyacyl-[acyl-carrier protein] + NADP+ <=> 3-Oxoacyl-[acyl-carrier protein] + NADPH + H+ (R02767, EC 1.1.1.100). Catalysed by 3-oxoacyl-[acyl-carrier protein] reductase: HU763_003055, HU763_007420, fabG.
  (3R)-3-Hydroxyacyl-[acyl-carrier protein] <=> trans-2,3-Dehydroacyl-[acyl-carrier protein]. (3R)-3-Hydroxyacyl-[acyl-carrier protein] <=> trans-2,3-Dehydroacyl-[acyl-carrier protein] + H2O (R10208, EC 4.2.1.59). Catalysed by 3-hydroxyacyl-[acyl-carrier protein] dehydratase / trans-2-decenoyl-[acyl-carrier protein] isomerase: fabA; 3-hydroxyacyl-[acyl-carrier-protein] dehydratase: fabZ.
  UDP-N-acetylmuramoyl-L-alanine <=> UDP-N-acetylmuramoyl-L-alanyl-D-glutamate. ATP + UDP-N-acetylmuramoyl-L-alanine + D-Glutamate <=> ADP + Orthophosphate + UDP-N-acetylmuramoyl-L-alanyl-D-glutamate (R02783, EC 6.3.2.9). Catalysed by UDP-N-acetylmuramoylalanine--D-glutamate ligase: murD (HU763_020080).
  UDP-N-acetylmuramoyl-L-alanyl-gamma-D-glutamyl-L-lysine <=> UDPMurNAc(oyl-L-Ala-D-gamma-Glu-L-Lys-D-Ala-D-Ala). ATP + UDP-N-acetylmuramoyl-L-alanyl-gamma-D-glutamyl-L-lysine + D-Alanyl-D-alanine <=> ADP + Orthophosphate + UDPMurNAc(oyl-L-Ala-D-gamma-Glu-L-Lys-D-Ala-D-Ala) (R04573, EC 6.3.2.10). Catalysed by UDP-N-acetylmuramoyl-tripeptide--D-alanyl-D-alanine ligase: HU763_020090.
  UDPMurNAc(oyl-L-Ala-D-gamma-Glu-L-Lys-D-Ala-D-Ala) <=> MurAc(oyl-L-Ala-D-gamma-Glu-L-Lys-D-Ala-D-Ala)-diphospho-undecaprenol. UDPMurNAc(oyl-L-Ala-D-gamma-Glu-L-Lys-D-Ala-D-Ala) + di-trans,poly-cis-Undecaprenyl phosphate <=> UMP + MurAc(oyl-L-Ala-D-gamma-Glu-L-Lys-D-Ala-D-Ala)-diphospho-undecaprenol (R05629, EC 2.7.8.13). Catalysed by phospho-N-acetylmuramoyl-pentapeptide-transferase: mraY.
  MurAc(oyl-L-Ala-D-gamma-Glu-L-Lys-D-Ala-D-Ala)-diphospho-undecaprenol <=> Undecaprenyl-diphospho-N-acetylmuramoyl-(N-acetylglucosamine)-L-alanyl-gamma-D-glutamyl-L-lysyl-D-alanyl-D-alanine. MurAc(oyl-L-Ala-D-gamma-Glu-L-Lys-D-Ala-D-Ala)-diphospho-undecaprenol + UDP-N-acetyl-alpha-D-glucosamine <=> Undecaprenyl-diphospho-N-acetylmuramoyl-(N-acetylglucosamine)-L-alanyl-gamma-D-glutamyl-L-lysyl-D-alanyl-D-alanine + UDP (R05662, EC 2.4.1.227). Catalysed by UDP-N-acetylglucosamine--N-acetylmuramyl-(pentapeptide) pyrophosphoryl-undecaprenol N-acetylglucosamine transferase: murG.
  XTP <=> Xanthosine 5'-phosphate. XTP + H2O <=> Xanthosine 5'-phosphate + Diphosphate (R02720, EC 3.6.1.66). Catalysed by XTP/dITP diphosphohydrolase: rdgB.
  5-Hydroxyindoleacetaldehyde <=> Serotonin. Serotonin + H2O + Oxygen <=> 5-Hydroxyindoleacetaldehyde + Ammonia + Hydrogen peroxide (R02908, EC 1.4.3.4). Catalysed by monoamine oxidase: HU763_022340.
  Pantetheine <=> Pantetheine 4'-phosphate. ATP + Pantetheine <=> ADP + Pantetheine 4'-phosphate (R02971, EC 2.7.1.33). Catalysed by type III pantothenate kinase: HU763_002150.
  UDP-N-acetylmuramoyl-L-alanine <=> UDP-N-acetylmuramate. ATP + UDP-N-acetylmuramate + L-Alanine <=> ADP + Orthophosphate + UDP-N-acetylmuramoyl-L-alanine (R03193, EC 6.3.2.8). Catalysed by UDP-N-acetylmuramate--alanine ligase: murC (HU763_020065).
  O-Acetyl-L-homoserine <=> L-Cystathionine. O-Acetyl-L-homoserine + L-Cysteine <=> L-Cystathionine + Acetate (R03217, EC 2.5.1.48). Catalysed by cystathionine gamma-synthase: HU763_003485.
  2-Carboxy-2,5-dihydro-5-oxofuran-2-acetate <=> 3-Carboxy-cis,cis-muconate (R03307, EC 5.5.1.2). Catalysed by 3-carboxy-cis,cis-muconate cycloisomerase: HU763_019675.
  3-Carboxy-cis,cis-muconate <=> 3,4-Dihydroxybenzoate. 3,4-Dihydroxybenzoate + Oxygen <=> 3-Carboxy-cis,cis-muconate (R01631, EC 1.13.11.3). Catalysed by protocatechuate 3,4-dioxygenase, alpha subunit: pcaG (HU763_020720); protocatechuate 3,4-dioxygenase, beta subunit: pcaH (HU763_020725).
  2-Carboxy-2,5-dihydro-5-oxofuran-2-acetate <=> 2-Oxo-2,3-dihydrofuran-5-acetate. 2-Carboxy-2,5-dihydro-5-oxofuran-2-acetate <=> 2-Oxo-2,3-dihydrofuran-5-acetate + CO2 (R03470, EC 4.1.1.44). Catalysed by 4-carboxymuconolactone decarboxylase: HU763_004695, HU763_010725, pcaC (HU763_019665).
  3'-AMP <=> Adenosine. 3'-AMP + H2O <=> Adenosine + Orthophosphate (R01562, EC 3.1.3.6). Catalysed by 5'/3'-nucleotidase: surE.
  3'-UMP <=> Uridine. 3'-UMP + H2O <=> Uridine + Orthophosphate (R01877, EC 3.1.3.6). Catalysed by 5'/3'-nucleotidase: surE.
  Carbamate <=> Carbamoyl phosphate. ATP + Carbamate <=> ADP + Carbamoyl phosphate (R01395, EC 2.7.2.2, 6.3.5.5). Catalysed by carbamate kinase: arcC; carbamoyl-phosphate synthase large subunit: carB; carbamoyl-phosphate synthase small subunit: carA.
  Hydrogen selenide <=> Selenophosphoric acid. ATP + Hydrogen selenide + H2O <=> AMP + Selenophosphoric acid + Orthophosphate (R03595, EC 2.7.9.3). Catalysed by selenide, water dikinase: selD (HU763_004305).
  Selenophosphoric acid <=> L-Selenocysteinyl-tRNA(Sec). L-Seryl-tRNA(Sec) + Selenophosphoric acid <=> L-Selenocysteinyl-tRNA(Sec) + Orthophosphate (R08219, EC 2.9.1.1). Catalysed by L-seryl-tRNA(Ser) seleniumtransferase: selA (HU763_002630).
  Glutaminyl-tRNA <=> L-Glutamine. ATP + L-Glutamine + tRNA(Gln) <=> AMP + Diphosphate + Glutaminyl-tRNA (R03652, EC 6.1.1.18). Catalysed by glutaminyl-tRNA synthetase: HU763_011550.
  Aminoacetone <=> Methylglyoxal. Aminoacetone + H2O + Oxygen <=> Methylglyoxal + Ammonia + Hydrogen peroxide (R02529, EC 1.4.3.4). Catalysed by monoamine oxidase: HU763_022340.
  Phylloquinone <=> Phylloquinol. Phylloquinone + NADH + H+ <=> Phylloquinol + NAD+ (R03816, EC 1.6.5.2). Catalysed by NAD(P)H dehydrogenase (quinone): HU763_010085, HU763_014020; NAD(P)H dehydrogenase (quinone): wrbA.
  Glutaminyl-tRNA <=> L-Glutamyl-tRNA(Gln). Glutaminyl-tRNA + L-Glutamate + Orthophosphate + ADP <=> L-Glutamyl-tRNA(Gln) + L-Glutamine + ATP + H2O (R03905, EC 6.3.5.7). Catalysed by aspartyl-tRNA(Asn)/glutamyl-tRNA(Gln) amidotransferase subunit A: HU763_003245, HU763_004365, gatA (HU763_004715); aspartyl-tRNA(Asn)/glutamyl-tRNA(Gln) amidotransferase subunit B: gatB (HU763_004710); aspartyl-tRNA(Asn)/glutamyl-tRNA(Gln) amidotransferase subunit C: gatC (HU763_004720).
  3'-CMP <=> Cytidine. 3'-CMP + H2O <=> Cytidine + Orthophosphate (R02370, EC 3.1.3.6). Catalysed by 5'/3'-nucleotidase: surE.
  2-Hydroxyglutarate <=> 2-Hydroxyglutaryl-CoA. Acetyl-CoA + 2-Hydroxyglutarate <=> Acetate + 2-Hydroxyglutaryl-CoA (R04000, EC 2.8.3.12). Catalysed by glutaconate CoA-transferase, subunit A: HU763_019695; glutaconate CoA-transferase, subunit B: HU763_019690.
  3-Hydroxyisovaleryl-CoA <=> 3-Methylcrotonyl-CoA. 3-Hydroxyisovaleryl-CoA <=> 3-Methylcrotonyl-CoA + H2O (R04137, EC 4.2.1.17). Catalysed by enoyl-CoA hydratase: HU763_009120, HU763_012610; 3-hydroxyacyl-CoA dehydrogenase / enoyl-CoA hydratase / 3-hydroxybutyryl-CoA epimerase / enoyl-CoA isomerase: fadB.
  2-Aminoethylphosphonate <=> Phosphonoacetaldehyde. 2-Aminoethylphosphonate + Pyruvate <=> Phosphonoacetaldehyde + L-Alanine (R04152, EC 2.6.1.37). Catalysed by 2-aminoethylphosphonate-pyruvate transaminase: HU763_009080.
  (2S,3S)-3-Hydroxy-2-methylbutanoyl-CoA <=> 2-Methylacetoacetyl-CoA. (2S,3S)-3-Hydroxy-2-methylbutanoyl-CoA + NAD+ <=> 2-Methylacetoacetyl-CoA + NADH + H+ (R04203, EC 1.1.1.35). Catalysed by 3-hydroxyacyl-CoA dehydrogenase / enoyl-CoA hydratase / 3-hydroxybutyryl-CoA epimerase / enoyl-CoA isomerase: fadB.
  (2S,3S)-3-Hydroxy-2-methylbutanoyl-CoA <=> 2-Methylbut-2-enoyl-CoA. (2S,3S)-3-Hydroxy-2-methylbutanoyl-CoA <=> 2-Methylbut-2-enoyl-CoA + H2O (R04204, EC 4.2.1.17). Catalysed by enoyl-CoA hydratase: HU763_009120, HU763_012610; 3-hydroxyacyl-CoA dehydrogenase / enoyl-CoA hydratase / 3-hydroxybutyryl-CoA epimerase / enoyl-CoA isomerase: fadB.
  2-Methylbut-2-enoyl-CoA <=> (S)-2-Methylbutanoyl-CoA. (S)-2-Methylbutanoyl-CoA + Acceptor <=> 2-Methylbut-2-enoyl-CoA + Reduced acceptor (R03172, EC 1.3.8.1, 1.3.8.7). Catalysed by butyryl-CoA dehydrogenase: HU763_009115; acyl-CoA dehydrogenase: HU763_010155.
  Phenylpropanoate <=> cis-3-(Carboxy-ethyl)-3,5-cyclo-hexadiene-1,2-diol. Phenylpropanoate + Oxygen + NADH + H+ <=> cis-3-(Carboxy-ethyl)-3,5-cyclo-hexadiene-1,2-diol + NAD+ (R06782, EC 1.14.12.19). Catalysed by 3-phenylpropionate/trans-cinnamate dioxygenase ferredoxin component: HU763_011870.
  5-Hydroxykynurenamine <=> 4,6-Dihydroxyquinoline. 5-Hydroxykynurenamine + H2O + Oxygen <=> 4,6-Dihydroxyquinoline + Ammonia + Hydrogen peroxide + H2O (R04908, EC 1.4.3.4). Catalysed by monoamine oxidase: HU763_022340.
  5-Hydroxykynurenamine <=> 5-Hydroxykynurenine. 5-Hydroxykynurenamine + CO2 <=> 5-Hydroxykynurenine (R04909, EC 4.1.1.28). Catalysed by aromatic-L-amino-acid/L-tryptophan decarboxylase: HU763_014475.
  Se-Methyl-L-selenocysteine <=> Methaneselenol. Se-Methyl-L-selenocysteine + H2O <=> Pyruvate + Ammonia + Methaneselenol (R09366, EC 4.4.1.1). Catalysed by cystathionine gamma-lyase: HU763_017990.
  L-Selenocysteine <=> L-Selenocystathionine. O-Phosphorylhomoserine + L-Selenocysteine <=> L-Selenocystathionine + Orthophosphate (R04944, EC 2.5.1.48). Catalysed by cystathionine gamma-synthase: HU763_003485.
  Selenohomocysteine <=> L-Selenomethionine. Selenohomocysteine + 5-Methyltetrahydropteroyltri-L-glutamate <=> L-Selenomethionine + Tetrahydropteroyltri-L-glutamate (R09365, EC 2.1.1.13, 2.1.1.14). Catalysed by 5-methyltetrahydrofolate--homocysteine methyltransferase: metH; 5-methyltetrahydropteroyltriglutamate--homocysteine methyltransferase: metE.
  L-Selenomethionine <=> Methaneselenol. L-Selenomethionine + H2O <=> Methaneselenol + Ammonia + 2-Oxobutanoate (R04770, EC 4.4.1.1, 4.4.1.11). Catalysed by cystathionine gamma-lyase: HU763_017990; methionine-gamma-lyase: HU763_020220.
  L-Selenomethionine <=> Selenomethionyl-tRNA(Met). ATP + L-Selenomethionine + tRNA(Met) <=> AMP + Diphosphate + Selenomethionyl-tRNA(Met) (R04773, EC 6.1.1.10). Catalysed by methionyl-tRNA synthetase: metG (HU763_019020).
  L-Selenocysteine <=> L-Selenocystathionine. O-Succinyl-L-homoserine + L-Selenocysteine <=> L-Selenocystathionine + Succinate (R04946, EC 2.5.1.48). Catalysed by cystathionine gamma-synthase: HU763_003485.
  Guanosine 3'-phosphate <=> Guanosine. Guanosine 3'-phosphate + H2O <=> Guanosine + Orthophosphate (R02148, EC 3.1.3.6). Catalysed by 5'/3'-nucleotidase: surE.
  Ethanol <=> Acetaldehyde. Ethanol + 2 Ferricytochrome c <=> 2 Ferrocytochrome c + Acetaldehyde + 2 H+ (R05198, EC 1.1.2.8). Catalysed by alcohol dehydrogenase (cytochrome c): pedH (HU763_013725), exaA (HU763_013750).
  trans-3-Chloroallyl aldehyde <=> trans-3-Chloro-2-propene-1-ol. trans-3-Chloro-2-propene-1-ol + NAD+ <=> trans-3-Chloroallyl aldehyde + NADH + H+ (R05233, EC 1.1.1.1). Catalysed by S-(hydroxymethyl)glutathione dehydrogenase / alcohol dehydrogenase: HU763_005950; alcohol dehydrogenase, propanol-preferring: adhP.
  cis-3-Chloroallyl aldehyde <=> cis-3-Chloro-2-propene-1-ol. cis-3-Chloro-2-propene-1-ol + NAD+ <=> cis-3-Chloroallyl aldehyde + NADH + H+ (R05234, EC 1.1.1.1). Catalysed by S-(hydroxymethyl)glutathione dehydrogenase / alcohol dehydrogenase: HU763_005950; alcohol dehydrogenase, propanol-preferring: adhP.
  Chloroacetaldehyde <=> 2-Chloroethanol. 2-Chloroethanol + 2 Ferricytochrome c <=> Chloroacetaldehyde + 2 Ferrocytochrome c + 2 H+ (R05285, EC 1.1.2.8). Catalysed by alcohol dehydrogenase (cytochrome c): pedH, exaA.
  D-Galactarate <=> 5-Dehydro-4-deoxy-D-glucarate. D-Galactarate <=> 5-Dehydro-4-deoxy-D-glucarate + H2O (R05608, EC 4.2.1.42). Catalysed by galactarate dehydratase: garD (HU763_013520).
  Cobalt-precorrin 3 <=> Cobalt-precorrin 4. Cobalt-precorrin 3 + S-Adenosyl-L-methionine <=> Cobalt-precorrin 4 + S-Adenosyl-L-homocysteine (R05809, EC 2.1.1.131). Catalysed by cobalt-precorrin 5A hydrolase / cobalt-factor III methyltransferase / precorrin-3B C17-methyltransferase: cobJ.
  L-Allothreonine <=> Glycine. L-Allothreonine <=> Glycine + Acetaldehyde (R06171, EC 4.1.2.48). Catalysed by threonine aldolase: HU763_001485.
  2-Fluorobenzoate <=> 2-Fluorocyclohexadiene-cis,cis-1,2-diol-1-carboxylate. 2-Fluorobenzoate + NADH + H+ + Oxygen <=> 2-Fluorocyclohexadiene-cis,cis-1,2-diol-1-carboxylate + NAD+ (R08100, EC 1.14.12.10). Catalysed by benzoate/toluate 1,2-dioxygenase subunit alpha: benA; benzoate/toluate 1,2-dioxygenase subunit beta: benB; benzoate/toluate 1,2-dioxygenase reductase component: HU763_012290.
  3-Fluorobenzoate <=> 5-Fluorocyclohexadiene-cis,cis-1,2-diol-1-carboxylate. 3-Fluorobenzoate + NADH + H+ + Oxygen <=> 5-Fluorocyclohexadiene-cis,cis-1,2-diol-1-carboxylate + NAD+ (R08109, EC 1.14.12.10). Catalysed by benzoate/toluate 1,2-dioxygenase subunit alpha: benA; benzoate/toluate 1,2-dioxygenase subunit beta: benB; benzoate/toluate 1,2-dioxygenase reductase component: HU763_012290.
  5-Fluorocyclohexadiene-cis,cis-1,2-diol-1-carboxylate <=> 4-Fluorocatechol. 5-Fluorocyclohexadiene-cis,cis-1,2-diol-1-carboxylate + NAD+ <=> 4-Fluorocatechol + NADH + CO2 + H+ (R08112, EC 1.3.1.25). Catalysed by dihydroxycyclohexadiene carboxylate dehydrogenase: HU763_012295.
  4-Fluorocatechol <=> 3-Fluoro-cis,cis-muconate. 4-Fluorocatechol + Oxygen <=> 3-Fluoro-cis,cis-muconate (R08115, EC 1.13.11.1). Catalysed by catechol 1,2-dioxygenase: catA.
  3-Fluoro-cis,cis-muconate <=> 4-Fluoromuconolactone (R08116, EC 5.5.1.1). Catalysed by muconate cycloisomerase: HU763_014275.
  4-Fluorobenzoate <=> 4-Fluorocyclohexadiene-cis,cis-1,2-diol-1-carboxylate. 4-Fluorobenzoate + NADH + H+ + Oxygen <=> 4-Fluorocyclohexadiene-cis,cis-1,2-diol-1-carboxylate + NAD+ (R08110, EC 1.14.12.10). Catalysed by benzoate/toluate 1,2-dioxygenase subunit alpha: benA; benzoate/toluate 1,2-dioxygenase subunit beta: benB; benzoate/toluate 1,2-dioxygenase reductase component: HU763_012290.
  4-Fluorocyclohexadiene-cis,cis-1,2-diol-1-carboxylate <=> 4-Fluorocatechol. 4-Fluorocyclohexadiene-cis,cis-1,2-diol-1-carboxylate + NAD+ <=> 4-Fluorocatechol + NADH + CO2 + H+ (R08113, EC 1.3.1.25). Catalysed by dihydroxycyclohexadiene carboxylate dehydrogenase: HU763_012295.
  Ethanol <=> Acetaldehyde. Ethanol + Ubiquinone <=> Acetaldehyde + Ubiquinol (R09479, EC 1.1.5.5). Catalysed by alcohol dehydrogenase (quinone), cytochrome c subunit: HU763_013600.
  Linamarin <=> Acetone cyanohydrin. Linamarin + H2O <=> Acetone cyanohydrin + beta-D-Glucose (R10040, EC 3.2.1.21). Catalysed by beta-glucosidase: bglX.
  (2-Amino-1-hydroxyethyl)phosphonate <=> Glycine. (2-Amino-1-hydroxyethyl)phosphonate + Oxygen <=> Glycine + Orthophosphate (R10722, EC 1.13.11.78). Catalysed by 2-amino-1-hydroxyethylphosphonate dioxygenase (glycine-forming): HU763_023215.
  L-Allothreonine <=> L-2-Amino-3-oxobutanoic acid. L-Allothreonine + NADP+ <=> L-2-Amino-3-oxobutanoic acid + NADPH + H+ (R10851, EC 1.1.1.381). Catalysed by 3-hydroxy acid dehydrogenase / malonic semialdehyde reductase: HU763_002430.
  (S)-2-Aminobutanoate <=> 2-Oxobutanoate. (S)-2-Aminobutanoate + 2-Oxoglutarate <=> 2-Oxobutanoate + L-Glutamate (R10991, EC 2.6.1.42). Catalysed by branched-chain amino acid aminotransferase: HU763_013130.
  (S)-2-Aminobutanoate <=> gamma-L-Glutamyl-L-2-aminobutyrate. ATP + L-Glutamate + (S)-2-Aminobutanoate <=> ADP + Orthophosphate + gamma-L-Glutamyl-L-2-aminobutyrate (R10993, EC 6.3.2.2). Catalysed by glutamate---cysteine ligase: gshA.
  gamma-L-Glutamyl-L-2-aminobutyrate <=> Ophthalmate. ATP + gamma-L-Glutamyl-L-2-aminobutyrate + Glycine <=> ADP + Orthophosphate + Ophthalmate (R10994, EC 6.3.2.3). Catalysed by glutathione synthase: gshB.
  H. pylori KDO2-lipid IVA <=> Stearoyl-KDO2-lipid IVA. Octadecanoyl-[acyl-carrier protein] + H. pylori KDO2-lipid IVA <=> Stearoyl-KDO2-lipid IVA + Acyl-carrier protein (R12193, EC 2.3.1.-). Catalysed by Kdo2-lipid IVA lauroyltransferase/acyltransferase: HU763_000120, HU763_006610.
  Acyl-[acyl-carrier protein] <=> Acyl phosphate. Acyl-[acyl-carrier protein] + Orthophosphate <=> Acyl phosphate + Acyl-carrier protein (R12240, EC 2.3.1.274). Catalysed by phosphate acyltransferase: plsX (HU763_007675).
  Daidzin <=> Daidzein. Daidzin + H2O <=> Daidzein + beta-D-Glucose (R13051, EC 3.2.1.21). Catalysed by beta-glucosidase: bglX.
  Acyl-[acyl-carrier protein] + Malonyl-[acyl-carrier protein] <=> 3-Oxoacyl-[acyl-carrier protein] + CO2 + Acyl-carrier protein (R02768, EC 2.3.1.179, 2.3.1.41). Catalysed by 3-oxoacyl-[acyl-carrier-protein] synthase I: fabB; 3-oxoacyl-[acyl-carrier-protein] synthase II: fabF, HU763_024515.

Other genes on the map:
  ccoN (HU763_016470): cytochrome-c oxidase, cbb3-type subunit I [K00404; EC 7.1.1.9]
  ccoN (HU763_016490): cytochrome-c oxidase, cbb3-type subunit I [K00404; EC 7.1.1.9]
  ccoO (HU763_016475): cytochrome-c oxidase, cbb3-type subunit II [K00405]
  ccoO (HU763_016495): cytochrome-c oxidase, cbb3-type subunit II [K00405]
  ccoP (HU763_016485): cytochrome-c oxidase, cbb3-type subunit III [K00406]
  ccoP (HU763_016505): cytochrome-c oxidase, cbb3-type subunit III [K00406]
  HU763_016480: cbb3-type cytochrome c oxidase subunit 3 [K00407]
  HU763_016500: cbb3-type cytochrome c oxidase subunit 3 [K00407]
  petA (HU763_020175): ubiquinol-cytochrome c reductase iron-sulfur subunit [K00411; EC 7.1.1.8]
  HU763_020170: cytochrome bc complex cytochrome b subunit [K00412]
  HU763_020165: cytochrome c1 [K00413]
  desA (HU763_000985): delta-9 fatty acid desaturase DesA [K00507; EC 1.14.19.1]
  atpB (HU763_024585): F0F1 ATP synthase subunit A [K02108]
  HU763_024575: F0F1 ATP synthase subunit B [K02109]
  atpE (HU763_024580): F0F1 ATP synthase subunit C [K02110]
  atpA (HU763_024565): F0F1 ATP synthase subunit alpha [K02111; EC 7.1.2.2, 7.2.2.1]
  atpD (HU763_024555): F0F1 ATP synthase subunit beta [K02112; EC 7.1.2.2, 7.2.2.1]
  HU763_024570: F0F1 ATP synthase subunit delta [K02113]
  HU763_024550: F0F1 ATP synthase subunit epsilon [K02114]
  atpG (HU763_024560): F0F1 ATP synthase subunit gamma [K02115]
  HU763_000325: cytochrome c oxidase assembly protein [K02258]
  ctaD (HU763_000320): cytochrome c oxidase subunit I [K02274; EC 7.1.1.9]
  coxB (HU763_000315): cytochrome c oxidase subunit II [K02275; EC 7.1.1.9]
  HU763_000330: cytochrome c oxidase subunit 3 [K02276; EC 7.1.1.9]
  cyoC (HU763_004255): cytochrome o ubiquinol oxidase subunit III [K02299]
  cyoC (HU763_010825): cytochrome o ubiquinol oxidase subunit III [K02299]
  cyoD (HU763_004260): cytochrome o ubiquinol oxidase subunit IV [K02300]
  cyoD (HU763_010820): cytochrome o ubiquinol oxidase subunit IV [K02300]
  waaC (HU763_001575): lipopolysaccharide heptosyltransferase I [K02841; EC 2.4.99.23]
  waaF (HU763_001570): lipopolysaccharide heptosyltransferase II [K02843; EC 2.4.99.24]
  HU763_001580: glycosyltransferase family 4 protein [K02844; EC 2.4.1.-]
  rfaP (HU763_001585): lipopolysaccharide core heptose(I) kinase RfaP [K02848; EC 2.7.1.235]
  HU763_020100: penicillin-binding protein 2 [K03587; EC 3.4.16.4]
  mtgA (HU763_023060): monofunctional biosynthetic peptidoglycan transglycosylase [K03814; EC 2.4.99.28]
  HU763_003325: NAD(P)/FAD-dependent oxidoreductase [K03885; EC 1.6.5.9]
  mrcB (HU763_020925): penicillin-binding protein 1B [K05365; EC 2.4.99.28, 3.4.16.4]
  HU763_022945: penicillin-binding protein 1A [K05366; EC 2.4.99.28, 3.4.16.4]
  pbpC (HU763_003015): peptidoglycan glycosyltransferase PbpC [K05367; EC 2.4.99.28]
  mrdA (HU763_010510): penicillin-binding protein 2 [K05515; EC 3.4.16.4]
  mrdA (HU763_021505): penicillin-binding protein 2 [K05515; EC 3.4.16.4]
  HU763_021485: D-alanyl-D-alanine carboxypeptidase [K07258; EC 3.4.16.4]
  dacB (HU763_008480): D-alanyl-D-alanine carboxypeptidase/D-alanyl-D-alanine-endopeptidase [K07259; EC 3.4.16.4, 3.4.21.-]
  HU763_010300: SidA/IucD/PvdA family monooxygenase [K10531; EC 1.14.13.195, 1.14.13.196]
  HU763_005100: AGE family epimerase/isomerase [K18479; EC 5.3.1.31]
  HU763_023190: haloacid dehalogenase-like hydrolase [K21830; EC 3.1.3.75]

Modules complete in this genome:
  Valine/isoleucine biosynthesis, pyruvate => valine / 2-oxobutanoate => isoleucine (M00019)
  Serine biosynthesis, glycerate-3P => serine (M00020)
  Cysteine biosynthesis, serine => cysteine (M00021)
  Shikimate pathway, phosphoenolpyruvate + erythrose-4P => chorismate (M00022)
  Tryptophan biosynthesis, chorismate => tryptophan (M00023)
  Phenylalanine biosynthesis, chorismate => phenylpyruvate => phenylalanine (M00024)
  Riboflavin biosynthesis, plants and bacteria, GTP => riboflavin/FMN/FAD (M00125)
  Histidine biosynthesis, PRPP => histidine (M00026)
  Ornithine biosynthesis, glutamate => ornithine (M00028)
  Pyrimidine degradation, uracil => beta-alanine, thymine => 3-aminoisobutanoate (M00046)
  De novo purine biosynthesis, PRPP + glutamine => IMP (M00048)
  Adenine ribonucleotide biosynthesis, IMP => ADP,ATP (M00049)
  Guanine ribonucleotide biosynthesis, IMP => GDP,GTP (M00050)
  Pyrimidine ribonucleotide biosynthesis, UMP => UDP/UTP,CDP/CTP (M00052)
  Cytochrome c oxidase, cbb3-type (M00156)
  Deoxyribonucleotide biosynthesis, ADP/GDP/CDP/UDP => dATP/dGTP/dCTP/dUTP (M00053)
  Leucine degradation, leucine => acetoacetate + acetyl-CoA (M00036)
  Tyrosine biosynthesis, chorismate => arogenate => tyrosine (M00040)
  beta-Oxidation, acyl-CoA synthesis (M00086)
  CMP-KDO biosynthesis, ribulose-5P => CMP-KDO (M00063)
  Tyrosine degradation, tyrosine => homogentisate (M00044)
  Histidine degradation, histidine => N-formiminoglutamate => glutamate (M00045)
  NADH:quinone oxidoreductase, prokaryotes (M00144)
  Succinate dehydrogenase, prokaryotes (M00149)
  Citrate cycle, first carbon oxidation, oxaloacetate => 2-oxoglutarate (M00010)
  Citrate cycle, second carbon oxidation, 2-oxoglutarate => oxaloacetate (M00011)
  Glyoxylate cycle (M00012)
  Glycolysis, core module involving three-carbon compounds (M00002)
  Gluconeogenesis, oxaloacetate => fructose-6P (M00003)
  Pentose phosphate pathway (Pentose phosphate cycle) (M00004)
  PRPP biosynthesis, ribose-5P => PRPP (M00005)
  Pentose phosphate pathway, oxidative phase, glucose-6P => ribulose-5P (M00006)
  NAD biosynthesis, aspartate => quinolinate => NAD (M00115)
  Ubiquinone biosynthesis, prokaryotes, chorismate (+ polyprenyl-PP) => ubiquinol (M00117)
  Glutathione biosynthesis, glutamate => glutathione (M00118)
  Pentose phosphate pathway, non-oxidative phase, fructose-6P => ribose-5P (M00007)
  Entner-Doudoroff pathway, glucose-6P => glyceraldehyde-3P + pyruvate (M00008)
  Citrate cycle (TCA cycle, Krebs cycle) (M00009)
  Proline biosynthesis, glutamate => proline (M00015)
  Lysine biosynthesis, succinyl-DAP pathway, aspartate => lysine (M00016)
  Threonine biosynthesis, aspartate => homoserine => threonine (M00018)
  Coenzyme A biosynthesis, pantothenate => CoA (M00120)
  Heme biosynthesis, plants and bacteria, glutamate => heme (M00121)
  Cobalamin biosynthesis, cobyrinate a,c-diamide => cobalamin (M00122)
  Biotin biosynthesis, pimeloyl-ACP/CoA => biotin (M00123)
  Pyridoxal phosphate biosynthesis, erythrose-4P => pyridoxal-P (M00124)
  Assimilatory sulfate reduction, sulfate => H2S (M00176)
  Cytochrome bc1 complex respiratory unit (M00151)
  Cytochrome c oxidase, prokaryotes (M00155)
  UDP-Glc biosynthesis, Glc => UDP-Glc (M00549)
  Betaine biosynthesis, choline => betaine (M00555)
  Glycine cleavage system (M00621)
  Cytochrome o ubiquinol oxidase (M00417)
  Benzoate degradation, benzoate => catechol / methylbenzoate => methylcatechol (M00551)
  Catechol ortho-cleavage, catechol => 3-oxoadipate (M00568)
  Isoleucine biosynthesis, threonine => 2-oxobutanoate => isoleucine (M00570)
  F-type ATPase, prokaryotes and chloroplasts (M00157)
  Leucine biosynthesis, 2-oxoisovalerate => 2-oxoisocaproate (M00432)
  Fatty acid biosynthesis, initiation (M00082)
  Fatty acid biosynthesis, elongation (M00083)
  CAM (Crassulacean acid metabolism), dark (M00168)
  Pyruvate oxidation, pyruvate => acetyl-CoA (M00307)
  beta-Oxidation (M00087)
  Phosphatidylethanolamine (PE) biosynthesis, PA => PS => PE (M00093)
  Arginine biosynthesis, ornithine => arginine (M00844)
  Siroheme biosynthesis, glutamyl-tRNA => siroheme (M00846)
  dTDP-L-Rha biosynthesis, Glc-1P => dTDP-L-Rha (M00793)
  Arginine succinyltransferase pathway, arginine => glutamate (M00879)
  Lipoic acid biosynthesis, plants and bacteria, octanoyl-ACP => dihydrolipoyl-E2/H (M00881)
  Molybdenum cofactor biosynthesis, GTP => molybdenum cofactor (M00880)
  Betaine degradation, bacteria, betaine => pyruvate (M00975)
  Hydroxyproline degradation, trans-4-hydroxy-L-proline => 2-oxoglutarate (M00948)
  Proline degradation, proline => glutamate (M00970)
  Lysine degradation, bacteria, L-lysine => glutarate => succinate/acetyl-CoA (M00957)
  Guanine ribonucleotide degradation, GMP => Urate (M00959)
  Lysine degradation, bacteria, L-lysine => D-lysine => succinate (M00960)
  UDP-GlcNAc biosynthesis, prokaryotes, Fru-6P => UDP-GlcNAc (M00909)
  Adenine ribonucleotide degradation, AMP => Urate (M00958)
  Ectoine degradation, ectoine => aspartate (M00919)
  UDP-MurNAc biosynthesis, Fru-6P => UDP-MurNAc (M00995)
  PreQ1 biosynthesis, GTP => 7-Aminomethyl-7-deazaguanine (M00988)
  UDP-GlcA/GalA biosynthesis, UDP-Glc => UDP-GlcA => UDP-GalA (M00999)
  UDP-ManNAc3NAcA biosynthesis, UDP-GlcNAc => UDP-ManNAc3NAcA (M01035)
  UDP-MurNAc biosynthesis, anhMurNAc => UDP-MurNAc (M00996)
  Methylcitrate cycle (M00982)
  GDP-Man biosynthesis, Fru-6P => GDP-Man (M01000)

Related pathways:
  Glycolysis / Gluconeogenesis; Citrate cycle (TCA cycle); Pentose phosphate pathway; Pentose and glucuronate interconversions; Fructose and mannose metabolism; Galactose metabolism; Ascorbate and aldarate metabolism; Fatty acid biosynthesis; Fatty acid degradation; Mycolic acid biosynthesis; Ubiquinone and other terpenoid-quinone biosynthesis; Oxidative phosphorylation; Arginine biosynthesis; Purine metabolism; Pyrimidine metabolism; Alanine, aspartate and glutamate metabolism; Glycine, serine and threonine metabolism; Monobactam biosynthesis; Cysteine and methionine metabolism; Valine, leucine and isoleucine degradation; Valine, leucine and isoleucine biosynthesis; Lysine biosynthesis; Lysine degradation; Arginine and proline metabolism; Carbapenem biosynthesis; Histidine metabolism; Tyrosine metabolism; Phenylalanine metabolism; Chlorocyclohexane and chlorobenzene degradation; Benzoate degradation; Fluorobenzoate degradation; Tryptophan metabolism; Phenylalanine, tyrosine and tryptophan biosynthesis; Novobiocin biosynthesis; beta-Alanine metabolism; Taurine and hypotaurine metabolism; Phosphonate and phosphinate metabolism; Selenocompound metabolism; Cyanoamino acid metabolism; D-Amino acid metabolism; Glutathione metabolism; Starch and sucrose metabolism; Amino sugar and nucleotide sugar metabolism; Streptomycin biosynthesis; Polyketide sugar unit biosynthesis; Acarbose and validamycin biosynthesis; Lipopolysaccharide biosynthesis; O-Antigen nucleotide sugar biosynthesis; Exopolysaccharide biosynthesis; Peptidoglycan biosynthesis; Teichoic acid biosynthesis; Glycerolipid metabolism; Inositol phosphate metabolism; Glycerophospholipid metabolism; alpha-Linolenic acid metabolism; Pyruvate metabolism; Xylene degradation; Toluene degradation; Chloroalkane and chloroalkene degradation; Naphthalene degradation; Aminobenzoate degradation; Glyoxylate and dicarboxylate metabolism; Nitrotoluene degradation; Propanoate metabolism; Styrene degradation; Butanoate metabolism; C5-Branched dibasic acid metabolism; One carbon pool by folate; Methane metabolism; Carbon fixation by Calvin cycle; Other carbon fixation pathways; Thiamine metabolism; Riboflavin metabolism; Vitamin B6 metabolism; Nicotinate and nicotinamide metabolism; Pantothenate and CoA biosynthesis; Biotin metabolism; Lipoic acid metabolism; Folate biosynthesis; Porphyrin metabolism; Terpenoid backbone biosynthesis; Carotenoid biosynthesis; Pinene, camphor and geraniol degradation; Nitrogen metabolism; Sulfur metabolism; Caprolactam degradation; Degradation of flavonoids; Biosynthesis of various antibiotics; Biosynthesis of various plant secondary metabolites; Biosynthesis of unsaturated fatty acids; Biosynthesis of siderophore group nonribosomal peptides
